Lactobacillus paracollinoides strain TMW 1.1995 (Tjmoutinho/Lactobacillus): Galactose metabolism
Organism: Secundilactobacillus paracollinoides
15 reactions and 13 genes.
The model file names no subsystems; reactions are grouped by the subsystem or pathway that their identifiers have in BiGG, VMH, KEGG or MetaCyc, so a group may be only a fragment of its pathway.

1. UDPglucose 4-epimerase (rxn00214_c), EC 5.1.3.2
   UDP-glucose ⇌ UDP-galactose  (cytosol)
   Genes: 240427_._21_._peg_._1867

2. UDP-D-galactopyranose furanomutase (rxn00358_c), EC 5.4.99.9
   UDP-galactose ⇌ UDP-D-galacto-1,4-furanose  (cytosol)
   Genes: 240427_._21_._peg_._9

3. UTP:alpha-D-galactose-1-phosphate uridylyltransferase (rxn00355_c), EC 2.7.7.10
   UTP + D-Galactose 1-phosphate ⇌ PPi + UDP-galactose  (cytosol)
   Genes: 240427_._21_._peg_._1868

4. D-Galactose 6-phosphate ketol-isomerase (rxn02318_c), EC 5.3.1.26
   6-Phospho-D-galactose ⇌ D-Tagatose 6-phosphate  (cytosol)
   Genes: 240427_._21_._peg_._1686 or 240427_._21_._peg_._1687

5. UTP:D-Tagatose 6-phosphate 1-phosphotransferase (rxn02316_c), EC 2.7.1.11
   UTP + D-Tagatose 6-phosphate ⇌ UDP + H+ + D-Tagatose 1,6-biphosphate  (cytosol)
   Genes: 240427_._21_._peg_._2062 or 240427_._21_._peg_._3033

6. CTP:D-Tagatose 6-phosphate 1-phosphotransferase (rxn02315_c), EC 2.7.1.11
   CTP + D-Tagatose 6-phosphate ⇌ H+ + CDP + D-Tagatose 1,6-biphosphate  (cytosol)
   Genes: 240427_._21_._peg_._2062 or 240427_._21_._peg_._3033

7. ATP:D-tagatose-6-phosphate 1-phosphotransferase (rxn02314_c), EC 2.7.1.11, 2.7.1.144, 2.7.1.56
   ATP + D-Tagatose 6-phosphate ⇌ ADP + H+ + D-Tagatose 1,6-biphosphate  (cytosol)
   Genes: (240427_._21_._peg_._2062 or 240427_._21_._peg_._3033) or 240427_._21_._peg_._1866

8. ITP:D-Tagatose 6-phosphate 1-phosphotransferase (rxn02317_c), EC 2.7.1.11
   ITP + D-Tagatose 6-phosphate ⇌ H+ + IDP + D-Tagatose 1,6-biphosphate  (cytosol)
   Genes: 240427_._21_._peg_._2062 or 240427_._21_._peg_._3033

9. a-galactosidase (stachyose) (rxn02596_c), EC 3.2.1.22
   H2O + Stachyose → Galactose + Melitose  (cytosol)
   Genes: 240427_._21_._peg_._193 or 240427_._21_._peg_._525

10. melibiose galactohydrolase (rxn00817_c), EC 3.2.1.22
   H2O + Melibiose ⇌ D-Glucose + Galactose  (cytosol)
   Genes: 240427_._21_._peg_._193 or 240427_._21_._peg_._525

11. ATP:D-galactose 1-phosphotransferase (rxn00808_c), EC 2.7.1.6
   ATP + Galactose ⇌ ADP + H+ + D-Galactose 1-phosphate  (cytosol)
   Genes: 240427_._21_._peg_._1866

12. Raffinose galactohydrolase (rxn00818_c), EC 3.2.1.22
   H2O + Melitose → Sucrose + Galactose  (cytosol)
   Genes: 240427_._21_._peg_._193 or 240427_._21_._peg_._525

13. sucrose glucohydrolase (rxn00575_c), EC 3.2.1.10, 3.2.1.20, 3.2.1.48
   H2O + Sucrose → D-Glucose + D-Fructose  (cytosol)
   Genes: 240427_._21_._peg_._559 or 240427_._21_._peg_._560

14. 2-dehydro-3-deoxy-D-galactonate-6-phosphate D-glyceraldehyde-3-phosphate-lyase (pyruvate-forming) (rxn00783_c), EC 4.1.2.21, 4.1.2.55
   2-Dehydro-3-deoxy-D-galactonate 6-phosphate ⇌ Pyruvate + Glyceraldehyde3-phosphate  (cytosol)
   Genes: 240427_._21_._peg_._835

15. rxn03838 (rxn03838_c), EC 3.2.1.22
   H2O + Manninotriose → Galactose + Melibiose  (cytosol)
   Genes: 240427_._21_._peg_._193 or 240427_._21_._peg_._525

Genes: 240427_._21_._peg_._2062, 240427_._21_._peg_._3033, 240427_._21_._peg_._1866, 240427_._21_._peg_._1867, 240427_._21_._peg_._559, 240427_._21_._peg_._560, 240427_._21_._peg_._9, 240427_._21_._peg_._1686, 240427_._21_._peg_._1687, 240427_._21_._peg_._193, 240427_._21_._peg_._525, 240427_._21_._peg_._1868, 240427_._21_._peg_._835